Butanoate metabolism in Clostridium perfringens
Subsystem of 1502.338 (emmamglass/PATHGENN), a genome-scale metabolic model of Clostridium perfringens. It holds 6 reactions and 6 genes.
The model file names no subsystems; reactions are grouped by the subsystem or pathway that their identifiers have in BiGG, VMH, KEGG or MetaCyc, so a group may be only a fragment of its pathway.
Gene identifiers with a prefix, such as cbi:CLJ_B1524, appear to be sequence matches in KEGG and can belong to other species.

reaction | equation | compartment | EC | gene rule | PMID
rxn02527 | Butanal + NADH + H+ <-> n-Butanol + NAD | cytosol | 1.1.1.- | cbi:CLJ_B1524 | -
ENZRXN-201-RXN | NADPH + H+ + Butanal <-> NADP + n-Butanol | cytosol | 1.1.1.- | cbi:CLJ_B1524 | -
Atp:Butanoate 1-Phosphotransferase | Butyrate + ATP <-> ADP + Butanoylphosphate | cytosol | 2.7.2.7 | cpr:CPR_2342 | -
Butanoyl-Coa:Phosphate Butanoyltransferase | Butyryl-CoA + Phosphate <-> Butanoylphosphate + CoA | cytosol | 2.3.1.19 | cpf:CPF_2657 | -
4-Hydroxybutanoate:NAD+ oxidoreductase | 4-Oxobutanoate + NADH + H+ <-> 4-Hydroxybutanoate + NAD | cytosol | 1.1.1.61, 1.2.1.16 | cpf:CPF_0518 | -
butanal dehydrogenase | NAD + CoA + Butanal <-> NADH + H+ + Butyryl-CoA | cytosol | 1.2.1.10, 1.2.1.57, 1.2.1.87 | cpf:CPF_0895 or cpe:CPE2531 | -

Genes: cpf:CPF_2657, cbi:CLJ_B1524, cpr:CPR_2342, cpf:CPF_0518, cpf:CPF_0895, cpe:CPE2531